Path2Models BMID000000141602: Polycyclic aromatic hydrocarbon degradation
Organism: Chloroflexus aggregans (strain MD-66 / DSM 9485)
3 reactions and 1 gene.
The model assigns no subsystems; reactions are grouped by the KEGG pathway of their KEGG reaction, so a group may be only a fragment of its pathway. Arrows are two-way because the pipeline did not curate directions.

- 1-phenanthrol + CH3-R <-> L-argininium(1+) + 1-methoxyphenanthrene in the intracellular. R05657 (EC 2.1.1.-), encoded by Cagg_2200.
- CH3-R + 1-Hydroxy-6-methoxypyrene <-> 1,6-Dimethoxypyrene + L-argininium(1+) in the intracellular. R09180 (EC 2.1.1.-), encoded by Cagg_2200.
- H(+) + S-adenosyl-L-homocysteine + 1-Methoxypyrene <-> S-adenosyl-L-methionine + 1-Hydroxypyrene in the intracellular. R09177 (EC 2.1.1.-), encoded by Cagg_2200.